A KEGG organism pathway
Organism: Corynebacterium glutamicum ATCC 21831 (Prokaryotes > Bacteria > Actinomycetota > Corynebacterium)
Genes are placed on KEGG's reference pathway by orthology. The organism may not use every step.

Reactions:
  L-Glutamate => gamma-L-Glutamyl-L-cysteine. ATP + L-Glutamate + L-Cysteine <=> ADP + Orthophosphate + gamma-L-Glutamyl-L-cysteine (R00894, EC 6.3.2.2). Catalysed by glutamate---cysteine ligase / carboxylate-amine ligase: AR0_13280.
  5-Oxoproline => L-Glutamate. ATP + 5-Oxoproline + 2 H2O <=> ADP + Orthophosphate + L-Glutamate (R00251, EC 3.5.2.9). Catalysed by 5-oxoprolinase (ATP-hydrolysing) subunit A: AR0_05530.
  Glutathione => Glutathione disulfide. Hydrogen peroxide + 2 Glutathione <=> Glutathione disulfide + 2 H2O (R00274, EC 1.11.1.9). Catalysed by glutathione peroxidase: AR0_12470.
  Glutathione => Cys-Gly + L-Glutamate. Glutathione + H2O <=> Cys-Gly + L-Glutamate (R00494, EC 3.4.19.13). Catalysed by gamma-glutamyltranspeptidase / glutathione hydrolase: AR0_05325.
  Cys-Gly => Glycine + L-Cysteine. Cys-Gly + H2O <=> L-Cysteine + Glycine (R00899, EC 3.4.11.1, 3.4.11.2). Catalysed by leucyl aminopeptidase: AR0_10480; aminopeptidase N: AR0_11625.
  Glutathione + L-Amino acid => (5-L-Glutamyl)-L-amino acid + Cys-Gly. Glutathione + L-Amino acid <=> Cys-Gly + (5-L-Glutamyl)-L-amino acid (R01262, EC 2.3.2.2). Catalysed by gamma-glutamyltranspeptidase / glutathione hydrolase: AR0_05325.
  R-S-Glutathione => R-S-Cysteinylglycine + L-Glutamate. R-S-Glutathione + H2O <=> R-S-Cysteinylglycine + L-Glutamate (R03916, EC 2.3.2.2). Catalysed by gamma-glutamyltranspeptidase / glutathione hydrolase: AR0_05325.
  R-S-Cysteinylglycine => S-Substituted L-cysteine + Glycine. R-S-Cysteinylglycine + H2O <=> S-Substituted L-cysteine + Glycine (R04951, EC 3.4.11.1, 3.4.11.2). Catalysed by leucyl aminopeptidase: AR0_10480; aminopeptidase N: AR0_11625.
  NADP+ => NADPH. Isocitrate + NADP+ <=> 2-Oxoglutarate + CO2 + NADPH + H+ (R00267, EC 1.1.1.42). Catalysed by isocitrate dehydrogenase: AR0_03910.
  NADP+ => NADPH. 6-Phospho-D-gluconate + NADP+ <=> D-Ribulose 5-phosphate + CO2 + NADPH + H+ (R01528, EC 1.1.1.44). Catalysed by 6-phosphogluconate dehydrogenase: AR0_07795.
  NADP+ => NADPH. beta-D-Glucose 6-phosphate + NADP+ <=> D-Glucono-1,5-lactone 6-phosphate + NADPH + H+ (R02736, EC 1.1.1.363, 1.1.1.49). Catalysed by glucose-6-phosphate 1-dehydrogenase: AR0_08395.
  Putrescine => Spermidine. S-Adenosylmethioninamine + Putrescine <=> 5'-Methylthioadenosine + Spermidine (R01920, EC 2.5.1.16). Catalysed by spermidine synthase: AR0_13100.
  Cadaverine => Aminopropylcadaverine. S-Adenosylmethioninamine + Cadaverine <=> 5'-Methylthioadenosine + Aminopropylcadaverine (R08359, EC 2.5.1.16). Catalysed by spermidine synthase: AR0_13100.

Compounds on the reference map, across all species:
NADPH; NADP+; Acetyl-CoA; L-Glutamate; Glycine; Glutathione; Ascorbate; L-Ornithine; L-Cysteine; Glutathione disulfide; Putrescine; L-Amino acid; Spermidine; gamma-L-Glutamyl-L-cysteine; Spermine; RX; Cys-Gly; Cadaverine; 5-Oxoproline; Trypanothione; R-S-Glutathione; Trypanothione disulfide; Bis-gamma-glutamylcystine; (5-L-Glutamyl)-L-amino acid; Dehydroascorbate; S-Substituted L-cysteine; S-Substituted N-acetyl-L-cysteine; R-S-Cysteinylglycine; Glutathionylspermidine; Glutathionylspermine; Bis(glutathionyl)spermine; Bis(glutathionyl)spermine disulfide; Aminopropylcadaverine; Glutathionylaminopropylcadaverine; Homotrypanothione; Homotrypanothione disulfide; Tryparedoxin; Tryparedoxin disulfide

This pathway is Glutathione metabolism - Corynebacterium glutamicum ATCC 21831.
KEGG pathway cgj00480
Class: Metabolism > Metabolism of other amino acids

Related pathways:
  Arginine biosynthesis; Alanine, aspartate and glutamate metabolism; Cysteine and methionine metabolism; Taurine and hypotaurine metabolism; Cyanoamino acid metabolism
